iOpol_ita (iAMB-RWTH-Aachen/Opol-GSMM): Exchange and demand reactions
Organism: an organism or community that the file does not name
199 reactions.

Boundary reactions, extracellular space, both ways: H2O; H+; potassium.
Boundary reactions, extracellular space, closed by default: Trehalose; L-Asparagine; L-Aspartate; FMN; Riboflavin; Thiamine diphosphate; Thiamine; Phosphatidylcholine, yeast-specific; Average fatty acid; 1-Acyl-sn-glycerol-3-phosphocholine, yeast-specific; episterol ester, yeast-specific; episterol; ergosterol ester, yeast-specific; Ergosterol; fecosterol ester, yeast-specific; fecosterol; lanosterol ester, yeast-specific; Lanosterol; zymosterol ester, yeast-specific; zymosterol; Thiamin monophosphate; Chitin (monomer); Chitosan; Acetate; sn-glycero-3-Phosphocholine; 1,3-beta-D-Glucan; phosphatidyl-1D-myo-inositol, yeast-specific; sn-Glycero-3-phospho-1-inositol; Allantoin; Nitrate; Sulfur; octadecenoate; Glycerol; D-Sorbitol; D-Mannitol; D-Lactate; Methanol; Formate; Pyruvate; 2-Hydroxybutyrate; 2-methylbutyl acetate; 2-Methylbutanal; 2-methyl-1-butanol; 2-methylpropanal; 2-Phenylethanol; 3-Carboxy-3-hydroxy-4-methylpentanoate; 3-Methylbutanal; (S)-3-Methyl-2-oxopentanoate; 4-Aminobenzoate; 5-Aminolevulinate; 8-Amino-7-oxononanoate; 4-Aminobutanoate; Acetaldehyde; ethylacetate; acyl carrier protein; Adenine; Adenosine; L-Malate; 2-Oxoglutarate; D-Alanine; L-Alanine; Allantoate; S-Adenosyl-L-methionine; D-Arabinose; L-Arabinose; L-Arginine; BDOH; Choline; Carnitine; Cytosine; L-Cysteine; Cytidine; Deoxyadenosine; 7,8-Diaminononanoate; Deoxycytidine; Deoxyguanosine; Deoxyinosine; dTTP; Deoxyuridine; Ethanolamine; D-Fructose; Fumarate; D-Glucosamine 6-phosphate; Glycolaldehyde; L-Glutamine; L-Glutamate; Glyoxylate; Glycine; Guanosine; Oxidized glutathione; Reduced glutathione; Guanine; Hexadecanoate; Hexadecenoate; L-Histidine; Hypoxanthine; Isoamyl acetate; Isoamyl alcohol; isobutyl acetate; Isobutyl alcohol; Indole-3-acetaldehyde; L-Isoleucine; Indole-3-ethanol; Inosine; myo-Inositol; L-Leucine; L-Lactate; L-Lysine; Maltose; D-Mannose; Melibiose; L-Methionine; S-Methyl-L-methionine; Nicotinate; NADP; Sodium; N,N-bisformyl-dityrosine; Nicotinamide D-ribonucleotide; Oxaloacetate; octadecanoate; octadecadienoate; Ornithine; Phenylacetaldehyde; Adenosine 3',5'-bisphosphate; Phenethyl acetate; D-Phenylalanine; L-Phenylalanine; (R)-Pantothenate; L-Proline; Putrescine; L-Sorbitol; L-Serine; Sulfite; Spermidine; Spermine; L-Sorbose; Succinate; Sucrose; Taurine; Thymidine; L-Threonine; Thymine; L-Tryptophan; tetradecanoate; L-Tyrosine; Urea; Uridine; L-Valine; Xanthosine; D-Xylose.
Boundary reactions, extracellular space, closed by default: Xylitol; Pectin; D-Galacturonate; Agmatine; L-Prolinylglycine; 5,6-dihydrouracil; Formamide; D-Ribose; Dihydroxyacetone; Amygdalin; Adonitol; Dulcitol; Maltotriose; D-Melezitose; Palatinose; Turanose; 4-Hydroxybutyrate; Glycerol 3-phosphate; Deoxyribose; D-Psicose; D-Raffinose; b-D-Allose; Citramalic acid; Oxalomalic acid; L-Arabitol; i-Erythritol; Laminarin; Maltitol.
Boundary reactions, extracellular space, enters the system: D-Glucose; Ammonium; Phosphate; Oxygen; Sulfate; Fe2+; Biotin.
Boundary reactions, extracellular space, leaves the system: CO2; Ethanol; L-Arabinitol; Citrate; D-Galactose; Biomass; Uracil; Xanthine; D-Arabitol; L-rhamnose; Mandelonitrile.